Valine, leucine and isoleucine biosynthesis in Brachyspira aalborgi
Subsystem of 29522.32 (emmamglass/ProbioticsAndWomensHealth), a genome-scale metabolic model of Brachyspira aalborgi. It holds 17 reactions and 9 genes.
The model file names no subsystems; reactions are grouped by the subsystem or pathway that their identifiers have in BiGG, VMH, KEGG or MetaCyc, so a group may be only a fragment of its pathway.
The model names genes by KEGG entries, such as brm:Bmur_2220. These are probably homologs, not this organism's own genes.

reaction | equation | compartment | EC | gene rule | PMID
(R)-2-Methylmalate Hydro-Lyase | D-Citramalate ⇌ H2O + Citraconate | cytosol | 4.2.1.35 | brm:Bmur_2220 or bhy:BHWA1_01042 | -
2-methylmaleate hydratase | Citraconate + H2O ⇌ D-erythro-3-Methylmalate | cytosol | - | brm:Bmur_2220 or bhy:BHWA1_01042 | -
(2R,3S)-3-methylmalate:NAD+ oxidoreductase | NAD + D-erythro-3-Methylmalate → NADH + CO2 + 2-Oxobutyrate | cytosol | 1.1.1.85 | brm:Bmur_2222 | -
Acetolactate Synthase | Pyruvate + H+ + 2-Oxobutyrate ⇌ CO2 + 2-Aceto-2-hydroxybutanoate | cytosol | 2.2.1.6 | bip:Bint_1447 or bip:Bint_2079 or bpj:B2904_orf1487 | -
(S)-2-Aceto-2-hydroxybutanoate:NADP+ oxidoreductase (isomerizing) | 2-Aceto-2-hydroxybutanoate ⇌ (R)-3-Hydroxy-3-methyl-2-oxopentanoate | cytosol | 1.1.1.86, 5.4.99.3 | bhy:BHWA1_01045 | -
(R)-2,3-Dihydroxy-3-methylpentanoate:NADP+ oxidoreductase | NADP + 2,3-Dihydroxy-3-methylvalerate ⇌ NADPH + H+ + (R)-3-Hydroxy-3-methyl-2-oxopentanoate | cytosol | 1.1.1.86 | bhy:BHWA1_01045 | -
Isopropylmalate Isomerase | 3-Isopropylmalate ⇌ H2O + 2-Isopropylmaleate | cytosol | 4.2.1.33 | brm:Bmur_2220 or bhy:BHWA1_01042 | -
Isopropylmalate Isomerase | 2-Isopropylmalate ⇌ 2-Isopropylmaleate + H2O | cytosol | 4.2.1.33 | brm:Bmur_2220 or bhy:BHWA1_01042 | -
(S)-2-acetolactate pyruvate-lyase (carboxylating) | 2 Pyruvate + H+ → CO2 + (2S)-2-hydroxy-2-methyl-3-oxobutanoate | cytosol | 2.2.1.6, 4.1.3.18 | bip:Bint_1447 or bip:Bint_2079 or bpj:B2904_orf1487 | -
(R)-2,3-Dihydroxy-3-methylbutanoate:NADP+ oxidoreductase (isomerizing) | NADPH + H+ + (2S)-2-hydroxy-2-methyl-3-oxobutanoate ⇌ NADP + (2R)-2,3-dihydroxy-3-methylbutanoate | cytosol | 1.1.1.86 | bhy:BHWA1_01045 | -
(R)-2,3-Dihydroxy-3-methylbutanoate hydro-lyase | (2R)-2,3-dihydroxy-3-methylbutanoate → H2O + 3-Methyl-2-oxobutanoate | cytosol | 4.2.1.9 | brm:Bmur_0052 | -
2-Isopropylmalate Synthase | H2O + Acetyl-CoA + 3-Methyl-2-oxobutanoate → CoA + H+ + 2-Isopropylmalate | cytosol | 2.3.3.13, 4.1.3.12 | bhp:BHAMNSH16_03280 | -
(S)-2-Acetolactate methylmutase | (2S)-2-hydroxy-2-methyl-3-oxobutanoate ⇌ 2-Oxo-3-hydroxyisovalerate | cytosol | 1.1.1.86, 5.4.99.3 | bhy:BHWA1_01045 | -
(R)-2,3-Dihydroxy-3-methylbutanoate:NADP+ oxidoreductase | NADP + 2,3-Dihydroxy-isovalerate ⇌ NADPH + H+ + 2-Oxo-3-hydroxyisovalerate | cytosol | 1.1.1.86 | bhy:BHWA1_01045 | -
Dihydroxy-Acid Dehydratase | 2,3-Dihydroxy-3-methylvalerate → H2O + 3MOP | cytosol | 4.2.1.9 | brm:Bmur_0052 | -
L-Isoleucine:NAD+ oxidoreductase(deaminating) | L-Isoleucine + H2O + NAD ⇌ 3MOP + NADH + NH3 + H+ | cytosol | 1.4.1.9 | - | -
(2R,3S)-3-isopropylmalate:NAD+ oxidoreductase | NAD + 3-Isopropylmalate ⇌ 2-isopropyl-3-oxosuccinate + NADH + H+ | cytosol | 1.1.1.85 | brm:Bmur_2222 | -

Genes: brm:Bmur_2220, bhy:BHWA1_01042, bip:Bint_1447, bip:Bint_2079, bpj:B2904_orf1487, brm:Bmur_0052, brm:Bmur_2222, bhy:BHWA1_01045, bhp:BHAMNSH16_03280